# Triacylglycerol Degradation TG(18:1(11Z)/18:2(9Z,12Z)/22:1(13Z)) (SMP0012959, PW013822)

Organism: Arabidopsis thaliana
Category: Metabolite Pathway / Metabolic

## Description
In higher plants, the primary seed storage reserve is triacylglycerol rather than carbohydrates. Thus, triacylglycerol degradation is an important pathway from which plants obtain energy for growth. First, triacylglycerol lipase, an enzyme localized to the oil body (storage vacuole) membrane, catalyzes the conversion of a triglyceride into a 1,2-diglyceride. Second, the predicted enzyme diglyceride lipase (coloured orange in the image) is theorized to catalyze the conversion of a 1,2-diglyceride iinto a 2-acylglycerol. Third, a 2-acylglycerol is spontaneously converted into a 1-monoglyceride. Fourth, acylhydrolase catalyzes the conversion of a 1-monoglyceride into glycerol. Fifth, glycerol kinase catalyzes the conversion of glycerol into glycerol 3-phosphate. Sixth, glycerol-3-phosphate dehydrogenase (coloured dark green in the image), localized to the mitochondrial inner membrane, catalyzes the conversion of glycerol 3-phosphate into glycerone phosphate.

## Steps
1. Water + TG(18:1(11Z)/18:2(9Z,12Z)/22:1(13Z)) => DG(18:1(11Z)/18:2(9Z,12Z)/0:0) + Hydrogen Ion + Erucic acid; catalysed by triacylglycerol lipase (SDP1); EC 3.1.1.3
2. Water + DG(18:1(11Z)/18:2(9Z,12Z)/0:0) => Hydrogen Ion + MG(0:0/18:2(9Z,12Z)/0:0) + cis-Vaccenic acid; catalysed by diglyceride lipase (?); EC 3.1.1.34/3.1.1.79
3. MG(0:0/18:2(9Z,12Z)/0:0) => MG(18:2(9Z,12Z)/0:0/0:0); spontaneous
4. Water + MG(18:2(9Z,12Z)/0:0/0:0) => Glycerol + Linoleic acid + Hydrogen Ion; catalysed by acylhydrolase (DSEL); EC 3.1.1.23
5. Glycerol + Adenosine triphosphate <=> Adenosine diphosphate + Hydrogen Ion + Glycerol 3-phosphate; catalysed by glycerol kinase (NHO1); EC 2.7.1.30
6. Transport: Glycerol 3-phosphate [Cytosol] => Glycerol 3-phosphate [Mitochondrial Inner Membrane]; transporter: glycerol 3-phosphate transporter (?)
7. Glycerol 3-phosphate + an electron-transfer quinone => Glycerone phosphate + electron-transfer quinol; catalysed by glycerol-3-phosphate dehydrogenase (SDP6); EC 1.1.5.3

## Linked pathways
diacylglycerol and triacylglycerol biosynthesis via TG(18:1(11Z)/18:2(9Z,12Z)/22:1(13Z))

## Proteins
glycerol kinase (NHO1, Q9M8L4); acylhydrolase (DSEL, O49523); glycerol 3-phosphate transporter (?, Z0Z000); glycerol-3-phosphate dehydrogenase (SDP6, Q9SS48); diglyceride lipase (?, Z0Z000); triacylglycerol lipase (SDP1, Q9LZA6)

## Metabolites
Adenosine diphosphate; Adenosine triphosphate; DG(18:1(11Z)/18:2(9Z,12Z)/0:0); Erucic acid; Glycerol; Glycerol 3-phosphate; Glycerone phosphate; Hydrogen Ion; Linoleic acid; MG(0:0/18:2(9Z,12Z)/0:0); MG(18:2(9Z,12Z)/0:0/0:0); TG(18:1(11Z)/18:2(9Z,12Z)/22:1(13Z)); Water; an electron-transfer quinone; cis-Vaccenic acid; electron-transfer quinol

## References
PMID 22303259, PMID 21477884, PMID 14756771, PMID 12586344, PMID 11130712, PMID 27862469, PMID 11130713